eciML1515_PRESTO (HanhanXioyoge/ECOMAP): Exchange and demand reactions
Organism: Escherichia coli str. K-12 substr. MG1655
333 reactions.

Boundary reactions, extracellular space, leaves the system: (R)-Propane-1,2-diol; (S)-Propane-1,2-diol; 1,4-alpha-D-glucan; 1,5-Diaminopentane; 2',3'-Cyclic; 2',3'-Cyclic; 2',3'-Cyclic; 2',3'-Cyclic; 2,3-diaminopropionate; Meso-2,6-Diaminoheptanedioate; 2-Dehydro-3-deoxy-D-gluconate; 2 Deoxy D glucose; 3,4-Dihydroxyphenylacetaldehyde; 3 AMP; 3 CMP; Guanosine 3 phosphate; 3-hydroxycinnamic acid; 3-Hydroxypropanoate; 3-(3-hydroxy-phenyl)propionate; 3 UMP; 4-Aminobutanoate; 4-aminobenzoyl-glutamate; 4-Hydroxyphenylacetaldehyde; 5-Dehydro-D-gluconate; 5-Methylthio-D-ribose; L-alanine-D-glutamate-meso-2,6-diaminoheptanedioate-D-alanine; L-alanine-D-glutamate-meso-2,6-diaminoheptanedioate; L-alanine-D-glutamate; L-alanine-L-glutamate; Acetate V-Pool; Acetoacetate; Acetaldehyde; N-Acetyl-D-galactosamine 1-phosphate; N-Acetyl-D-galactosamine; N-Acetyl-D-glucosamine 1-phosphate; N-Acetyl-D-glucosamine V-Pool; N-Acetyl-D-mannosamine; N-Acetylmuramate; N-Acetylneuraminate; O-Acetyl-L-serine; Adenine; Adenosine; Adenosylcobalamin; Silver; Agmatine; 2-Oxoglutarate V-Pool; Beta-Alanine; D-Alanine; L-Alanine V-Pool; D-Alanyl-D-alanine; D-Allose; Allantoin; AMP; N-Acetyl-D-glucosamine(anhydrous)N-Acetylmuramic acid; L-Arabinose; Arbutin; Aerobactin minus Fe3; Aerobactin; L-Arginine; L-Ascorbate; L-Asparagine; Arsenite; L-Aspartate; Biotin; Butyrate (n-C4:0); Butanesulfonate; Cobinamide; Cob(I)alamin; Cadmium; Cellobiose; Cys Gly; Methane; Choline; N,N'-diacetylchitobiose; Citrate; Chloramphenicol; CMP; Coprogen; Coprogen unloaded (no Fe(III)); D-Carnitine; L-Carnitine; Cesium ion; Cytosine; Cu+; Hydrogen cyanide; Cyanate; D-Cysteine; L-Cysteine; Cytidine; Deoxyadenosine; DAMP; Decanoate (n-C10:0); DCMP; Deoxycytidine; Dodecanoate (n-C12:0); DGMP; Deoxyguanosine; Dihydroxyacetone; 2,3-Dihydroxypropane-1-sulfonate; DIMP; Deoxyinosine; Dimethyl sulfide; Dimethyl sulfoxide; Dopamine; Doxorubicin; DTMP; DUMP; Deoxyuridine; D-Xylonate; (enterobacterial common antigen)x4 core oligosaccharide lipid A; Phosphoethanolamine KDO(2)-lipid (A); Enterochelin; Ethanolamine; Ethanesulfonate; Ethanol; D-Fructose 6-phosphate; Flavin adenine dinucleotide oxidized; Formaldehyde; Fe(III)dicitrate; Ferric 2,3-dihydroxybenzoylserine; Fe(III)hydroxamate; Fe(III)hydoxamate, unloaded; Ferrichrome; Ferrichrome minus; Fe-enterobactin; Generic ferrioxamine-Fe-III; Ferroxamine minus Fe(3); FMN; Formate; D-Fructose V-Pool; Fructoselysine; D-Fructuronate; L-Fucose; Fumarate; Fusidic acid; D-Glucose 1-phosphate; Sn-Glycero-3-phosphocholine; Sn-Glycero-3-phosphoethanolamine; Glycerophosphoglycerol; Sn-Glycero-3-phospho-1-inositol; Glycerophosphoserine; D-Glucose 6-phosphate V-Pool; Alpha-D-Galactose 1-phosphate; Beta D-Galactose; D-Galactose V-Pool; D-Galactarate; D-Galactonate; L-Galactonate; Galactitol; D-Galacturonate.

Boundary reactions, extracellular space, leaves the system: D-Glucosamine 6-phosphate; D-Glucosamine V-Pool; Gamma-butyrobetaine; GDP; D-Glucose V-Pool; D-Gluconate V-Pool; D-Glucarate; D-Glucuronate 1-phosphate; D-Glucuronate; L-Glutamine; L-Glutamate; Glycine; D-Glyceraldehyde; Glycine betaine; Glycerol 2-phosphate; Glycerol 3-phosphate; (R)-Glycerate; Glycerol V-Pool; Glycolate; GMP; Guanosine V-Pool; Oxidized glutathione; Reduced glutathione; GTP; Guanine; Hydrogen; Hydrogen peroxide; Hydrogen sulfide; Hepta-acylated core oligosaccharide lipid A (E. coli); Hepta-acylated KDO(2)-lipid (A); Hexadecanoate (n-C16:0); Hexadecenoate (n-C16:1); Mercury charged 2; L-Histidine; L-Homoserine; Hexanoate (n-C6:0); Hypoxanthine; L-Idonate; L-Isoleucine; IMP; Indole; Myo-Inositol; Inosine; Isethionic acid; D-Lactate; L-Lactate V-Pool; Lactose; L-Leucine; Lipoate; L-Lysine; L-Lyxose; D-Malate; L-Malate V-Pool; Maltose V-Pool; Maltohexaose; Maltopentaose; Maltotriose; Maltotetraose; D-Mannose 6-phosphate; D-Mannose V-Pool; 2(alpha-D-Mannosyl)-D-glycerate; Melibiose; Methanol; Methylphosphonic acid; D-Methionine; L-Methionine; 1-O-methyl-Beta-D-glucuronate; L-methionine-R-sulfoxide; L-Methionine Sulfoxide; Minocycline; Myo-Inositol hexakisphosphate; S-Methyl-L-methionine; D-Mannitol V-Pool; Methanesulfonate; (2R,4S)-2-methyl-2,3,3,4-tetrahydroxytetrahydrofuran; Nitrous oxide; Nicotinate; NMN; Nitrite; Nitrate; Nitric oxide; Novobiocin; Superoxide anion; Octadecanoate (n-C18:0); Octadecenoate (n-C18:1); Octanoate (n-C8:0); Ornithine; Orotate; Phenylacetaldehyde; Phenethylamine; L-Phenylalanine; Protoheme; (R)-Pantothenate; Propionate (n-C3:0); Propanal; Phenylpropanoate; Phosphonate; L-Proline; L-Prolinylglycine; Psicoselysine; O-Phospho-L-serine; Putrescine; Pyridoxamine; Pyridoxal; Pyridoxine; Pyruvate; Quinate; Alpha-D-Ribose 5-phosphate; Rifampin; D-Ribose V-Pool; L-Rhamnose; D-Sorbitol V-Pool; D-Serine; L-Serine; Shikimate; Sulfur dioxide; Sulfite; Spermidine; Sulphoquinovose; Succinate; Sucrose; Sulfoacetate; D-tartrate; L-tartrate; Taurine; Thiocyanate; Thiamin; L-Threonine; L-Threonine O-3-phosphate; Thymine; Thymidine; Trimethylamine; Trimethylamine N-oxide; Trehalose V-Pool; L-Tryptophan; Thiosulfate; Tetradecanoate (n-C14:0); Tetradecenoate (n-C14:1); Tetracycline; Tyramine; L-Tyrosine; Phosphotyrosine; UDP-N-acetyl-D-glucosamine; UDP-N-acetyl-D-galactosamine; UDPglucose; UDPgalactose; UDP-D-glucuronate; UMP; Uracil; Urate.

Boundary reactions, extracellular space, leaves the system: Urea; Uridine; L-Valine; Xanthine; Xanthosine 5'-phosphate; Xanthosine; D-Xylose V-Pool; L-Xylulose.

Boundary reactions, extracellular space, both ways: Calcium; Chloride; CO2; Co2+; Copper; Fe2+; Iron (Fe3+); H2O; H+; Potassium; Magnesium; Manganese; Molybdate; Sodium; Ammonium; Nickel; O2; Phosphate; Selenate; Selenite; Sulfate; Tungstate; Zinc.

Boundary reactions, cytosol, leaves the system: Biomass: total.

Boundary reactions, cytosol, enters the system: prot_pool.